Model Exported from COBRA Toolbox (emilpaulitz/PCM): lipid remodeling, cold stress (part 3 of 3)
Organism: an organism or community that the file does not name
306 reactions and 2 genes.

- [FA0705] CoA 16:3(7Z,10Z,13Z) [(7Z,10Z,13Z)-Hexadecatrienoyl-CoA] [chloroplastMembrane] + [GL0201] DG(18:1(9Z)/16:2(7Z,10Z)), prokaryotic [chloroplastMembrane] + 0.462563 prot_G00907 [chloroplast] → CoA [chloroplast] + [GL0301] TG(16:2(7Z,10Z)_16:3(7Z,10Z,13Z)_18:1(9Z)) [plastoglobuli]. phytyl ester synthase (EC 2.3.1.-), encoded by ATSah_0_3G35730.
- [FA0705] CoA 16:3(7Z,10Z,13Z) [(7Z,10Z,13Z)-Hexadecatrienoyl-CoA] [chloroplastMembrane] + [GL0201] DG(18:2(9Z,12Z)/16:1(7Z)), prokaryotic [chloroplastMembrane] + 0.459743 prot_G00239 [chloroplast] → CoA [chloroplast] + [GL0301] TG(16:1(7Z)_16:3(7Z,10Z,13Z)_18:2(9Z,12Z)) [plastoglobuli]. phytyl ester synthase (EC 2.3.1.-), encoded by ATSah_0_1G50900.
- [FA0705] CoA 16:3(7Z,10Z,13Z) [(7Z,10Z,13Z)-Hexadecatrienoyl-CoA] [chloroplastMembrane] + [GL0201] DG(18:2(9Z,12Z)/16:1(7Z)), prokaryotic [chloroplastMembrane] + 0.462563 prot_G00907 [chloroplast] → CoA [chloroplast] + [GL0301] TG(16:1(7Z)_16:3(7Z,10Z,13Z)_18:2(9Z,12Z)) [plastoglobuli]. phytyl ester synthase (EC 2.3.1.-), encoded by ATSah_0_3G35730.
- [FA0706] 16:0-acp [Hexadecanoyl-[acyl-carrier-protein]] [chloroplast] + [GL0201] DG(16:2(7Z,10Z)/16:3(7Z,10Z,13Z)) [chloroplastMembrane] + 0.459743 prot_G00239 [chloroplast] → holo-[acyl-carrier-protein] [chloroplast] + [GL0301] TG(16:2(7Z,10Z)/16:3(7Z,10Z,13Z)/16:0) [plastoglobuli]. phytyl ester synthase (EC 2.3.1.-), encoded by ATSah_0_1G50900.
- [FA0706] 16:0-acp [Hexadecanoyl-[acyl-carrier-protein]] [chloroplast] + [GL0201] DG(16:2(7Z,10Z)/16:3(7Z,10Z,13Z)) [chloroplastMembrane] + 0.462563 prot_G00907 [chloroplast] → holo-[acyl-carrier-protein] [chloroplast] + [GL0301] TG(16:2(7Z,10Z)/16:3(7Z,10Z,13Z)/16:0) [plastoglobuli]. phytyl ester synthase (EC 2.3.1.-), encoded by ATSah_0_3G35730.
- [FA0705] CoA 16:3(7Z,10Z,13Z) [(7Z,10Z,13Z)-Hexadecatrienoyl-CoA] [chloroplastMembrane] + [GL0201] DG(18:2(9Z,12Z)/16:3(7Z,10Z,13Z)), prokaryotic [chloroplastMembrane] + 0.459743 prot_G00239 [chloroplast] → CoA [chloroplast] + [GL0301] TG(18:2(9Z,12Z)/16:3(7Z,10Z,13Z)/16:3(7Z,10Z,13Z)) [plastoglobuli]. phytyl ester synthase (EC 2.3.1.-), encoded by ATSah_0_1G50900.
- [FA0705] CoA 16:3(7Z,10Z,13Z) [(7Z,10Z,13Z)-Hexadecatrienoyl-CoA] [chloroplastMembrane] + [GL0201] DG(18:2(9Z,12Z)/16:3(7Z,10Z,13Z)), prokaryotic [chloroplastMembrane] + 0.462563 prot_G00907 [chloroplast] → CoA [chloroplast] + [GL0301] TG(18:2(9Z,12Z)/16:3(7Z,10Z,13Z)/16:3(7Z,10Z,13Z)) [plastoglobuli]. phytyl ester synthase (EC 2.3.1.-), encoded by ATSah_0_3G35730.
- [FA0705] CoA 16:3(7Z,10Z,13Z) [(7Z,10Z,13Z)-Hexadecatrienoyl-CoA] [chloroplastMembrane] + [GL0201] DG(18:3(9Z,12Z,15Z)/16:2(7Z,10Z)), prokaryotic [chloroplastMembrane] + 0.459743 prot_G00239 [chloroplast] → CoA [chloroplast] + [GL0301] TG(16:2(7Z,10Z)_16:3(7Z,10Z,13Z)_18:3(9Z,12Z,15Z)) [plastoglobuli]. phytyl ester synthase (EC 2.3.1.-), encoded by ATSah_0_1G50900.
- [FA0705] CoA 16:3(7Z,10Z,13Z) [(7Z,10Z,13Z)-Hexadecatrienoyl-CoA] [chloroplastMembrane] + [GL0201] DG(18:3(9Z,12Z,15Z)/16:2(7Z,10Z)), prokaryotic [chloroplastMembrane] + 0.462563 prot_G00907 [chloroplast] → CoA [chloroplast] + [GL0301] TG(16:2(7Z,10Z)_16:3(7Z,10Z,13Z)_18:3(9Z,12Z,15Z)) [plastoglobuli]. phytyl ester synthase (EC 2.3.1.-), encoded by ATSah_0_3G35730.
- [FA0705] CoA 16:3(7Z,10Z,13Z) [(7Z,10Z,13Z)-Hexadecatrienoyl-CoA] [chloroplastMembrane] + [GL0201] DG(18:3(9Z,12Z,15Z)/16:3(7Z,10Z,13Z)), prokaryotic [chloroplastMembrane] + 0.459743 prot_G00239 [chloroplast] → CoA [chloroplast] + [GL0301] TG(18:3(9Z,12Z,15Z)/16:3(7Z,10Z,13Z)/16:3(7Z,10Z,13Z)) [plastoglobuli]. phytyl ester synthase (EC 2.3.1.-), encoded by ATSah_0_1G50900.
- [FA0705] CoA 16:3(7Z,10Z,13Z) [(7Z,10Z,13Z)-Hexadecatrienoyl-CoA] [chloroplastMembrane] + [GL0201] DG(18:3(9Z,12Z,15Z)/16:3(7Z,10Z,13Z)), prokaryotic [chloroplastMembrane] + 0.462563 prot_G00907 [chloroplast] → CoA [chloroplast] + [GL0301] TG(18:3(9Z,12Z,15Z)/16:3(7Z,10Z,13Z)/16:3(7Z,10Z,13Z)) [plastoglobuli]. phytyl ester synthase (EC 2.3.1.-), encoded by ATSah_0_3G35730.
- [FA0705] CoA 16:3(7Z,10Z,13Z) [(7Z,10Z,13Z)-Hexadecatrienoyl-CoA] [chloroplastMembrane] + [GL0201] DG(18:1(9Z)_18:2(9Z,12Z)) [chloroplastMembrane] + 0.459743 prot_G00239 [chloroplast] → CoA [chloroplast] + [GL0301] TG(16:3(7Z,10Z,13Z)_18:1(9Z)_18:2(9Z,12Z)) [plastoglobuli]. phytyl ester synthase (EC 2.3.1.-), encoded by ATSah_0_1G50900.
- [FA0705] CoA 16:3(7Z,10Z,13Z) [(7Z,10Z,13Z)-Hexadecatrienoyl-CoA] [chloroplastMembrane] + [GL0201] DG(18:1(9Z)_18:2(9Z,12Z)) [chloroplastMembrane] + 0.462563 prot_G00907 [chloroplast] → CoA [chloroplast] + [GL0301] TG(16:3(7Z,10Z,13Z)_18:1(9Z)_18:2(9Z,12Z)) [plastoglobuli]. phytyl ester synthase (EC 2.3.1.-), encoded by ATSah_0_3G35730.
- [FA0705] CoA 16:3(7Z,10Z,13Z) [(7Z,10Z,13Z)-Hexadecatrienoyl-CoA] [chloroplastMembrane] + [GL0201] DG(18:2(9Z,12Z)/18:2(9Z,12Z)) [chloroplastMembrane] + 0.459743 prot_G00239 [chloroplast] → CoA [chloroplast] + [GL0301] TG(16:3(7Z,10Z,13Z)_18:2(9Z,12Z)_18:2(9Z,12Z)) [plastoglobuli]. phytyl ester synthase (EC 2.3.1.-), encoded by ATSah_0_1G50900.
- [FA0705] CoA 16:3(7Z,10Z,13Z) [(7Z,10Z,13Z)-Hexadecatrienoyl-CoA] [chloroplastMembrane] + [GL0201] DG(18:2(9Z,12Z)/18:2(9Z,12Z)) [chloroplastMembrane] + 0.462563 prot_G00907 [chloroplast] → CoA [chloroplast] + [GL0301] TG(16:3(7Z,10Z,13Z)_18:2(9Z,12Z)_18:2(9Z,12Z)) [plastoglobuli]. phytyl ester synthase (EC 2.3.1.-), encoded by ATSah_0_3G35730.
- [FA0705] CoA 16:3(7Z,10Z,13Z) [(7Z,10Z,13Z)-Hexadecatrienoyl-CoA] [chloroplastMembrane] + [GL0201] DG(18:2(9Z,12Z)_18:3(9Z,12Z,15Z)) [chloroplastMembrane] + 0.459743 prot_G00239 [chloroplast] → CoA [chloroplast] + [GL0301] TG(16:3(7Z,10Z,13Z)_18:2(9Z,12Z)_18:3(9Z,12Z,15Z)) [plastoglobuli]. phytyl ester synthase (EC 2.3.1.-), encoded by ATSah_0_1G50900.
- [FA0705] CoA 16:3(7Z,10Z,13Z) [(7Z,10Z,13Z)-Hexadecatrienoyl-CoA] [chloroplastMembrane] + [GL0201] DG(18:2(9Z,12Z)_18:3(9Z,12Z,15Z)) [chloroplastMembrane] + 0.462563 prot_G00907 [chloroplast] → CoA [chloroplast] + [GL0301] TG(16:3(7Z,10Z,13Z)_18:2(9Z,12Z)_18:3(9Z,12Z,15Z)) [plastoglobuli]. phytyl ester synthase (EC 2.3.1.-), encoded by ATSah_0_3G35730.
- [FA0706] 18:0-acp [Stearoyl-(acyl-carrier-protein)] [chloroplast] + [GL0201] DG(16:0/16:0) [chloroplastMembrane] + 0.459743 prot_G00239 [chloroplast] → holo-[acyl-carrier-protein] [chloroplast] + [GL0301] TG(16:0/16:0/18:0) [plastoglobuli]. phytyl ester synthase (EC 2.3.1.-), encoded by ATSah_0_1G50900.
- [FA0706] 18:0-acp [Stearoyl-(acyl-carrier-protein)] [chloroplast] + [GL0201] DG(16:0/16:0) [chloroplastMembrane] + 0.462563 prot_G00907 [chloroplast] → holo-[acyl-carrier-protein] [chloroplast] + [GL0301] TG(16:0/16:0/18:0) [plastoglobuli]. phytyl ester synthase (EC 2.3.1.-), encoded by ATSah_0_3G35730.
- [FA0706] 18:0-acp [Stearoyl-(acyl-carrier-protein)] [chloroplast] + [GL0201] DG(16:1(7Z)_16:0) [chloroplastMembrane] + 0.459743 prot_G00239 [chloroplast] → holo-[acyl-carrier-protein] [chloroplast] + [GL0301] TG(16:1(7Z)/16:0/18:0) [plastoglobuli]. phytyl ester synthase (EC 2.3.1.-), encoded by ATSah_0_1G50900.
- [FA0706] 18:0-acp [Stearoyl-(acyl-carrier-protein)] [chloroplast] + [GL0201] DG(16:1(7Z)_16:0) [chloroplastMembrane] + 0.462563 prot_G00907 [chloroplast] → holo-[acyl-carrier-protein] [chloroplast] + [GL0301] TG(16:1(7Z)/16:0/18:0) [plastoglobuli]. phytyl ester synthase (EC 2.3.1.-), encoded by ATSah_0_3G35730.
- [FA0706] 18:0-acp [Stearoyl-(acyl-carrier-protein)] [chloroplast] + [GL0201] DG(16:1(7Z)/16:1(7Z)) [chloroplastMembrane] + 0.459743 prot_G00239 [chloroplast] → holo-[acyl-carrier-protein] [chloroplast] + [GL0301] TG(16:1(7Z)/16:1(7Z)/18:0) [plastoglobuli]. phytyl ester synthase (EC 2.3.1.-), encoded by ATSah_0_1G50900.
- [FA0706] 18:0-acp [Stearoyl-(acyl-carrier-protein)] [chloroplast] + [GL0201] DG(16:1(7Z)/16:1(7Z)) [chloroplastMembrane] + 0.462563 prot_G00907 [chloroplast] → holo-[acyl-carrier-protein] [chloroplast] + [GL0301] TG(16:1(7Z)/16:1(7Z)/18:0) [plastoglobuli]. phytyl ester synthase (EC 2.3.1.-), encoded by ATSah_0_3G35730.
- [FA0706] 16:0-acp [Hexadecanoyl-[acyl-carrier-protein]] [chloroplast] + [GL0201] DG(18:1(9Z)/16:0), prokaryotic [chloroplastMembrane] + 0.459743 prot_G00239 [chloroplast] → holo-[acyl-carrier-protein] [chloroplast] + [GL0301] TG(16:0_16:0_18:1(9Z)) [plastoglobuli]. phytyl ester synthase (EC 2.3.1.-), encoded by ATSah_0_1G50900.
- [FA0706] 16:0-acp [Hexadecanoyl-[acyl-carrier-protein]] [chloroplast] + [GL0201] DG(18:1(9Z)/16:0), prokaryotic [chloroplastMembrane] + 0.462563 prot_G00907 [chloroplast] → holo-[acyl-carrier-protein] [chloroplast] + [GL0301] TG(16:0_16:0_18:1(9Z)) [plastoglobuli]. phytyl ester synthase (EC 2.3.1.-), encoded by ATSah_0_3G35730.
- [FA0706] 18:0-acp [Stearoyl-(acyl-carrier-protein)] [chloroplast] + [GL0201] DG(16:1(7Z)_16:2(7Z,10Z)) [chloroplastMembrane] + 0.459743 prot_G00239 [chloroplast] → holo-[acyl-carrier-protein] [chloroplast] + [GL0301] TG(16:1(7Z)/16:2(7Z,10Z)/18:0) [plastoglobuli]. phytyl ester synthase (EC 2.3.1.-), encoded by ATSah_0_1G50900.
- [FA0706] 18:0-acp [Stearoyl-(acyl-carrier-protein)] [chloroplast] + [GL0201] DG(16:1(7Z)_16:2(7Z,10Z)) [chloroplastMembrane] + 0.462563 prot_G00907 [chloroplast] → holo-[acyl-carrier-protein] [chloroplast] + [GL0301] TG(16:1(7Z)/16:2(7Z,10Z)/18:0) [plastoglobuli]. phytyl ester synthase (EC 2.3.1.-), encoded by ATSah_0_3G35730.
- [FA0706] 18:0-acp [Stearoyl-(acyl-carrier-protein)] [chloroplast] + [GL0201] DG(16:2(7Z,10Z)/16:2(7Z,10Z)) [chloroplastMembrane] + 0.459743 prot_G00239 [chloroplast] → holo-[acyl-carrier-protein] [chloroplast] + [GL0301] TG(16:2(7Z,10Z)/16:2(7Z,10Z)/18:0) [plastoglobuli]. phytyl ester synthase (EC 2.3.1.-), encoded by ATSah_0_1G50900.
- [FA0706] 18:0-acp [Stearoyl-(acyl-carrier-protein)] [chloroplast] + [GL0201] DG(16:2(7Z,10Z)/16:2(7Z,10Z)) [chloroplastMembrane] + 0.462563 prot_G00907 [chloroplast] → holo-[acyl-carrier-protein] [chloroplast] + [GL0301] TG(16:2(7Z,10Z)/16:2(7Z,10Z)/18:0) [plastoglobuli]. phytyl ester synthase (EC 2.3.1.-), encoded by ATSah_0_3G35730.
- [FA0706] 18:0-acp [Stearoyl-(acyl-carrier-protein)] [chloroplast] + [GL0201] DG(16:2(7Z,10Z)/16:3(7Z,10Z,13Z)) [chloroplastMembrane] + 0.459743 prot_G00239 [chloroplast] → holo-[acyl-carrier-protein] [chloroplast] + [GL0301] TG(16:2(7Z,10Z)/16:3(7Z,10Z,13Z)/18:0) [plastoglobuli]. phytyl ester synthase (EC 2.3.1.-), encoded by ATSah_0_1G50900.
- [FA0706] 18:0-acp [Stearoyl-(acyl-carrier-protein)] [chloroplast] + [GL0201] DG(16:2(7Z,10Z)/16:3(7Z,10Z,13Z)) [chloroplastMembrane] + 0.462563 prot_G00907 [chloroplast] → holo-[acyl-carrier-protein] [chloroplast] + [GL0301] TG(16:2(7Z,10Z)/16:3(7Z,10Z,13Z)/18:0) [plastoglobuli]. phytyl ester synthase (EC 2.3.1.-), encoded by ATSah_0_3G35730.
- [FA0706] 18:0-acp [Stearoyl-(acyl-carrier-protein)] [chloroplast] + [GL0201] DG(18:1(9Z)/16:0), prokaryotic [chloroplastMembrane] + 0.459743 prot_G00239 [chloroplast] → holo-[acyl-carrier-protein] [chloroplast] + [GL0301] TG(18:1(9Z)/16:0/18:0) [plastoglobuli]. phytyl ester synthase (EC 2.3.1.-), encoded by ATSah_0_1G50900.
- [FA0706] 18:0-acp [Stearoyl-(acyl-carrier-protein)] [chloroplast] + [GL0201] DG(18:1(9Z)/16:0), prokaryotic [chloroplastMembrane] + 0.462563 prot_G00907 [chloroplast] → holo-[acyl-carrier-protein] [chloroplast] + [GL0301] TG(18:1(9Z)/16:0/18:0) [plastoglobuli]. phytyl ester synthase (EC 2.3.1.-), encoded by ATSah_0_3G35730.
- [FA0706] 18:0-acp [Stearoyl-(acyl-carrier-protein)] [chloroplast] + [GL0201] DG(18:1(9Z)/16:1(7Z)), prokaryotic [chloroplastMembrane] + 0.459743 prot_G00239 [chloroplast] → holo-[acyl-carrier-protein] [chloroplast] + [GL0301] TG(18:1(9Z)/16:1(7Z)/18:0) [plastoglobuli]. phytyl ester synthase (EC 2.3.1.-), encoded by ATSah_0_1G50900.
- [FA0706] 18:0-acp [Stearoyl-(acyl-carrier-protein)] [chloroplast] + [GL0201] DG(18:1(9Z)/16:1(7Z)), prokaryotic [chloroplastMembrane] + 0.462563 prot_G00907 [chloroplast] → holo-[acyl-carrier-protein] [chloroplast] + [GL0301] TG(18:1(9Z)/16:1(7Z)/18:0) [plastoglobuli]. phytyl ester synthase (EC 2.3.1.-), encoded by ATSah_0_3G35730.
- [FA0706] 18:0-acp [Stearoyl-(acyl-carrier-protein)] [chloroplast] + [GL0201] DG(16:0/18:3(9Z,12Z,15Z)), eukaryotic [chloroplastMembrane] + 0.459743 prot_G00239 [chloroplast] → holo-[acyl-carrier-protein] [chloroplast] + [GL0301] TG(16:0/18:3(9Z,12Z,15Z)/18:0) [plastoglobuli]. phytyl ester synthase (EC 2.3.1.-), encoded by ATSah_0_1G50900.
- [FA0706] 18:0-acp [Stearoyl-(acyl-carrier-protein)] [chloroplast] + [GL0201] DG(16:0/18:3(9Z,12Z,15Z)), eukaryotic [chloroplastMembrane] + 0.462563 prot_G00907 [chloroplast] → holo-[acyl-carrier-protein] [chloroplast] + [GL0301] TG(16:0/18:3(9Z,12Z,15Z)/18:0) [plastoglobuli]. phytyl ester synthase (EC 2.3.1.-), encoded by ATSah_0_3G35730.
- [FA0706] 18:0-acp [Stearoyl-(acyl-carrier-protein)] [chloroplast] + [GL0201] DG(18:1(9Z)/16:2(7Z,10Z)), prokaryotic [chloroplastMembrane] + 0.459743 prot_G00239 [chloroplast] → holo-[acyl-carrier-protein] [chloroplast] + [GL0301] TG(18:1(9Z)/16:2(7Z,10Z)/18:0) [plastoglobuli]. phytyl ester synthase (EC 2.3.1.-), encoded by ATSah_0_1G50900.
- [FA0706] 18:0-acp [Stearoyl-(acyl-carrier-protein)] [chloroplast] + [GL0201] DG(18:1(9Z)/16:2(7Z,10Z)), prokaryotic [chloroplastMembrane] + 0.462563 prot_G00907 [chloroplast] → holo-[acyl-carrier-protein] [chloroplast] + [GL0301] TG(18:1(9Z)/16:2(7Z,10Z)/18:0) [plastoglobuli]. phytyl ester synthase (EC 2.3.1.-), encoded by ATSah_0_3G35730.
- [FA0706] 18:0-acp [Stearoyl-(acyl-carrier-protein)] [chloroplast] + [GL0201] DG(18:2(9Z,12Z)/16:1(7Z)), prokaryotic [chloroplastMembrane] + 0.459743 prot_G00239 [chloroplast] → holo-[acyl-carrier-protein] [chloroplast] + [GL0301] TG(18:2(9Z,12Z)/16:1(7Z)/18:0) [plastoglobuli]. phytyl ester synthase (EC 2.3.1.-), encoded by ATSah_0_1G50900.
- [FA0706] 18:0-acp [Stearoyl-(acyl-carrier-protein)] [chloroplast] + [GL0201] DG(18:2(9Z,12Z)/16:1(7Z)), prokaryotic [chloroplastMembrane] + 0.462563 prot_G00907 [chloroplast] → holo-[acyl-carrier-protein] [chloroplast] + [GL0301] TG(18:2(9Z,12Z)/16:1(7Z)/18:0) [plastoglobuli]. phytyl ester synthase (EC 2.3.1.-), encoded by ATSah_0_3G35730.
- [FA0706] 18:0-acp [Stearoyl-(acyl-carrier-protein)] [chloroplast] + [GL0201] DG(18:2(9Z,12Z)/16:3(7Z,10Z,13Z)), prokaryotic [chloroplastMembrane] + 0.459743 prot_G00239 [chloroplast] → holo-[acyl-carrier-protein] [chloroplast] + [GL0301] TG(18:2(9Z,12Z)/16:3(7Z,10Z,13Z)/18:0) [plastoglobuli]. phytyl ester synthase (EC 2.3.1.-), encoded by ATSah_0_1G50900.
- [FA0706] 18:0-acp [Stearoyl-(acyl-carrier-protein)] [chloroplast] + [GL0201] DG(18:2(9Z,12Z)/16:3(7Z,10Z,13Z)), prokaryotic [chloroplastMembrane] + 0.462563 prot_G00907 [chloroplast] → holo-[acyl-carrier-protein] [chloroplast] + [GL0301] TG(18:2(9Z,12Z)/16:3(7Z,10Z,13Z)/18:0) [plastoglobuli]. phytyl ester synthase (EC 2.3.1.-), encoded by ATSah_0_3G35730.
- [FA0706] 16:0-acp [Hexadecanoyl-[acyl-carrier-protein]] [chloroplast] + [GL0201] DG(18:1(9Z)/16:1(7Z)), prokaryotic [chloroplastMembrane] + 0.459743 prot_G00239 [chloroplast] → holo-[acyl-carrier-protein] [chloroplast] + [GL0301] TG(16:0_16:1(7Z)_18:1(9Z)) [plastoglobuli]. phytyl ester synthase (EC 2.3.1.-), encoded by ATSah_0_1G50900.
- [FA0706] 16:0-acp [Hexadecanoyl-[acyl-carrier-protein]] [chloroplast] + [GL0201] DG(18:1(9Z)/16:1(7Z)), prokaryotic [chloroplastMembrane] + 0.462563 prot_G00907 [chloroplast] → holo-[acyl-carrier-protein] [chloroplast] + [GL0301] TG(16:0_16:1(7Z)_18:1(9Z)) [plastoglobuli]. phytyl ester synthase (EC 2.3.1.-), encoded by ATSah_0_3G35730.
- [FA0706] 18:0-acp [Stearoyl-(acyl-carrier-protein)] [chloroplast] + [GL0201] DG(18:3(9Z,12Z,15Z)/16:2(7Z,10Z)), prokaryotic [chloroplastMembrane] + 0.459743 prot_G00239 [chloroplast] → holo-[acyl-carrier-protein] [chloroplast] + [GL0301] TG(18:3(9Z,12Z,15Z)/16:2(7Z,10Z)/18:0) [plastoglobuli]. phytyl ester synthase (EC 2.3.1.-), encoded by ATSah_0_1G50900.
- [FA0706] 18:0-acp [Stearoyl-(acyl-carrier-protein)] [chloroplast] + [GL0201] DG(18:3(9Z,12Z,15Z)/16:2(7Z,10Z)), prokaryotic [chloroplastMembrane] + 0.462563 prot_G00907 [chloroplast] → holo-[acyl-carrier-protein] [chloroplast] + [GL0301] TG(18:3(9Z,12Z,15Z)/16:2(7Z,10Z)/18:0) [plastoglobuli]. phytyl ester synthase (EC 2.3.1.-), encoded by ATSah_0_3G35730.
- [FA0706] 18:0-acp [Stearoyl-(acyl-carrier-protein)] [chloroplast] + [GL0201] DG(18:3(9Z,12Z,15Z)/16:3(7Z,10Z,13Z)), prokaryotic [chloroplastMembrane] + 0.459743 prot_G00239 [chloroplast] → holo-[acyl-carrier-protein] [chloroplast] + [GL0301] TG(18:3(9Z,12Z,15Z)/16:3(7Z,10Z,13Z)/18:0) [plastoglobuli]. phytyl ester synthase (EC 2.3.1.-), encoded by ATSah_0_1G50900.
- [FA0706] 18:0-acp [Stearoyl-(acyl-carrier-protein)] [chloroplast] + [GL0201] DG(18:3(9Z,12Z,15Z)/16:3(7Z,10Z,13Z)), prokaryotic [chloroplastMembrane] + 0.462563 prot_G00907 [chloroplast] → holo-[acyl-carrier-protein] [chloroplast] + [GL0301] TG(18:3(9Z,12Z,15Z)/16:3(7Z,10Z,13Z)/18:0) [plastoglobuli]. phytyl ester synthase (EC 2.3.1.-), encoded by ATSah_0_3G35730.
- [FA0706] 18:0-acp [Stearoyl-(acyl-carrier-protein)] [chloroplast] + [GL0201] DG(18:1(9Z)_18:2(9Z,12Z)) [chloroplastMembrane] + 0.459743 prot_G00239 [chloroplast] → holo-[acyl-carrier-protein] [chloroplast] + [GL0301] TG(18:1(9Z)/18:2(9Z,12Z)/18:0) [plastoglobuli]. phytyl ester synthase (EC 2.3.1.-), encoded by ATSah_0_1G50900.
- [FA0706] 18:0-acp [Stearoyl-(acyl-carrier-protein)] [chloroplast] + [GL0201] DG(18:1(9Z)_18:2(9Z,12Z)) [chloroplastMembrane] + 0.462563 prot_G00907 [chloroplast] → holo-[acyl-carrier-protein] [chloroplast] + [GL0301] TG(18:1(9Z)/18:2(9Z,12Z)/18:0) [plastoglobuli]. phytyl ester synthase (EC 2.3.1.-), encoded by ATSah_0_3G35730.
- [FA0706] 18:0-acp [Stearoyl-(acyl-carrier-protein)] [chloroplast] + [GL0201] DG(18:2(9Z,12Z)/18:2(9Z,12Z)) [chloroplastMembrane] + 0.459743 prot_G00239 [chloroplast] → holo-[acyl-carrier-protein] [chloroplast] + [GL0301] TG(18:2(9Z,12Z)/18:2(9Z,12Z)/18:0) [plastoglobuli]. phytyl ester synthase (EC 2.3.1.-), encoded by ATSah_0_1G50900.
- [FA0706] 18:0-acp [Stearoyl-(acyl-carrier-protein)] [chloroplast] + [GL0201] DG(18:2(9Z,12Z)/18:2(9Z,12Z)) [chloroplastMembrane] + 0.462563 prot_G00907 [chloroplast] → holo-[acyl-carrier-protein] [chloroplast] + [GL0301] TG(18:2(9Z,12Z)/18:2(9Z,12Z)/18:0) [plastoglobuli]. phytyl ester synthase (EC 2.3.1.-), encoded by ATSah_0_3G35730.
- [FA0706] 18:0-acp [Stearoyl-(acyl-carrier-protein)] [chloroplast] + [GL0201] DG(18:2(9Z,12Z)_18:3(9Z,12Z,15Z)) [chloroplastMembrane] + 0.459743 prot_G00239 [chloroplast] → holo-[acyl-carrier-protein] [chloroplast] + [GL0301] TG(18:2(9Z,12Z)/18:3(9Z,12Z,15Z)/18:0) [plastoglobuli]. phytyl ester synthase (EC 2.3.1.-), encoded by ATSah_0_1G50900.
- [FA0706] 18:0-acp [Stearoyl-(acyl-carrier-protein)] [chloroplast] + [GL0201] DG(18:2(9Z,12Z)_18:3(9Z,12Z,15Z)) [chloroplastMembrane] + 0.462563 prot_G00907 [chloroplast] → holo-[acyl-carrier-protein] [chloroplast] + [GL0301] TG(18:2(9Z,12Z)/18:3(9Z,12Z,15Z)/18:0) [plastoglobuli]. phytyl ester synthase (EC 2.3.1.-), encoded by ATSah_0_3G35730.
- [FA0706] 18:1(9Z)-acp [Oleoyl-(acyl-carrier-protein)] [chloroplast] + [GL0201] DG(16:0/16:0) [chloroplastMembrane] + 0.459743 prot_G00239 [chloroplast] → holo-[acyl-carrier-protein] [chloroplast] + [GL0301] TG(16:0_16:0_18:1(9Z)) [plastoglobuli]. phytyl ester synthase (EC 2.3.1.-), encoded by ATSah_0_1G50900.
- [FA0706] 18:1(9Z)-acp [Oleoyl-(acyl-carrier-protein)] [chloroplast] + [GL0201] DG(16:0/16:0) [chloroplastMembrane] + 0.462563 prot_G00907 [chloroplast] → holo-[acyl-carrier-protein] [chloroplast] + [GL0301] TG(16:0_16:0_18:1(9Z)) [plastoglobuli]. phytyl ester synthase (EC 2.3.1.-), encoded by ATSah_0_3G35730.
- [FA0706] 18:1(9Z)-acp [Oleoyl-(acyl-carrier-protein)] [chloroplast] + [GL0201] DG(16:1(7Z)_16:0) [chloroplastMembrane] + 0.459743 prot_G00239 [chloroplast] → holo-[acyl-carrier-protein] [chloroplast] + [GL0301] TG(16:0_16:1(7Z)_18:1(9Z)) [plastoglobuli]. phytyl ester synthase (EC 2.3.1.-), encoded by ATSah_0_1G50900.
- [FA0706] 18:1(9Z)-acp [Oleoyl-(acyl-carrier-protein)] [chloroplast] + [GL0201] DG(16:1(7Z)_16:0) [chloroplastMembrane] + 0.462563 prot_G00907 [chloroplast] → holo-[acyl-carrier-protein] [chloroplast] + [GL0301] TG(16:0_16:1(7Z)_18:1(9Z)) [plastoglobuli]. phytyl ester synthase (EC 2.3.1.-), encoded by ATSah_0_3G35730.
- [FA0706] 18:1(9Z)-acp [Oleoyl-(acyl-carrier-protein)] [chloroplast] + [GL0201] DG(16:1(7Z)/16:1(7Z)) [chloroplastMembrane] + 0.459743 prot_G00239 [chloroplast] → holo-[acyl-carrier-protein] [chloroplast] + [GL0301] TG(16:1(7Z)_16:1(7Z)_18:1(9Z)) [plastoglobuli]. phytyl ester synthase (EC 2.3.1.-), encoded by ATSah_0_1G50900.
- [FA0706] 18:1(9Z)-acp [Oleoyl-(acyl-carrier-protein)] [chloroplast] + [GL0201] DG(16:1(7Z)/16:1(7Z)) [chloroplastMembrane] + 0.462563 prot_G00907 [chloroplast] → holo-[acyl-carrier-protein] [chloroplast] + [GL0301] TG(16:1(7Z)_16:1(7Z)_18:1(9Z)) [plastoglobuli]. phytyl ester synthase (EC 2.3.1.-), encoded by ATSah_0_3G35730.
- [FA0706] 18:1(9Z)-acp [Oleoyl-(acyl-carrier-protein)] [chloroplast] + [GL0201] DG(16:1(7Z)_16:2(7Z,10Z)) [chloroplastMembrane] + 0.459743 prot_G00239 [chloroplast] → holo-[acyl-carrier-protein] [chloroplast] + [GL0301] TG(16:1(7Z)_16:2(7Z,10Z)_18:1(9Z)) [plastoglobuli]. phytyl ester synthase (EC 2.3.1.-), encoded by ATSah_0_1G50900.
- [FA0706] 18:1(9Z)-acp [Oleoyl-(acyl-carrier-protein)] [chloroplast] + [GL0201] DG(16:1(7Z)_16:2(7Z,10Z)) [chloroplastMembrane] + 0.462563 prot_G00907 [chloroplast] → holo-[acyl-carrier-protein] [chloroplast] + [GL0301] TG(16:1(7Z)_16:2(7Z,10Z)_18:1(9Z)) [plastoglobuli]. phytyl ester synthase (EC 2.3.1.-), encoded by ATSah_0_3G35730.
- [FA0706] 16:0-acp [Hexadecanoyl-[acyl-carrier-protein]] [chloroplast] + [GL0201] DG(16:0/18:3(9Z,12Z,15Z)), eukaryotic [chloroplastMembrane] + 0.459743 prot_G00239 [chloroplast] → holo-[acyl-carrier-protein] [chloroplast] + [GL0301] TG(16:0_16:0_18:3(9Z,12Z,15Z)) [plastoglobuli]. phytyl ester synthase (EC 2.3.1.-), encoded by ATSah_0_1G50900.
- [FA0706] 16:0-acp [Hexadecanoyl-[acyl-carrier-protein]] [chloroplast] + [GL0201] DG(16:0/18:3(9Z,12Z,15Z)), eukaryotic [chloroplastMembrane] + 0.462563 prot_G00907 [chloroplast] → holo-[acyl-carrier-protein] [chloroplast] + [GL0301] TG(16:0_16:0_18:3(9Z,12Z,15Z)) [plastoglobuli]. phytyl ester synthase (EC 2.3.1.-), encoded by ATSah_0_3G35730.
- [GL0501] MGDG(18:2(9Z,12Z)_18:3(9Z,12Z,15Z)) [chloroplastMembrane] + [GL0501] MGDG(18:2(9Z,12Z)/16:2(7Z,10Z)), prokaryotic [chloroplastMembrane] + 0.447002 prot_standard [chloroplast] → [GL0501] DGDG(18:2(9Z,12Z)_18:3(9Z,12Z,15Z)) [chloroplastMembrane] + [GL0201] DG(18:2(9Z,12Z)/16:2(7Z,10Z)), prokaryotic [chloroplastMembrane]. galactolipid galactosyltransferase (EC 2.4.1.184), no gene assigned. KEGG R04472; MetaNetX MNXR148753.
- [FA0706] 18:1(9Z)-acp [Oleoyl-(acyl-carrier-protein)] [chloroplast] + [GL0201] DG(18:2(9Z,12Z)/16:2(7Z,10Z)), prokaryotic [chloroplastMembrane] + 0.459743 prot_G00239 [chloroplast] → holo-[acyl-carrier-protein] [chloroplast] + [GL0301] TG(16:2(7Z,10Z)_18:1(9Z)_18:2(9Z,12Z)) [plastoglobuli]. phytyl ester synthase (EC 2.3.1.-), encoded by ATSah_0_1G50900.
- [FA0706] 18:1(9Z)-acp [Oleoyl-(acyl-carrier-protein)] [chloroplast] + [GL0201] DG(18:2(9Z,12Z)/16:2(7Z,10Z)), prokaryotic [chloroplastMembrane] + 0.462563 prot_G00907 [chloroplast] → holo-[acyl-carrier-protein] [chloroplast] + [GL0301] TG(16:2(7Z,10Z)_18:1(9Z)_18:2(9Z,12Z)) [plastoglobuli]. phytyl ester synthase (EC 2.3.1.-), encoded by ATSah_0_3G35730.
- [FA0705] CoA 18:2(9Z,12Z) [Linoleoyl-CoA] [chloroplastMembrane] + [GL0201] DG(18:2(9Z,12Z)/16:2(7Z,10Z)), prokaryotic [chloroplastMembrane] + 0.459743 prot_G00239 [chloroplast] → CoA [chloroplast] + [GL0301] TG(16:2(7Z,10Z)_18:2(9Z,12Z)_18:2(9Z,12Z)) [plastoglobuli]. phytyl ester synthase (EC 2.3.1.-), encoded by ATSah_0_1G50900.
- [FA0705] CoA 18:2(9Z,12Z) [Linoleoyl-CoA] [chloroplastMembrane] + [GL0201] DG(18:2(9Z,12Z)/16:2(7Z,10Z)), prokaryotic [chloroplastMembrane] + 0.462563 prot_G00907 [chloroplast] → CoA [chloroplast] + [GL0301] TG(16:2(7Z,10Z)_18:2(9Z,12Z)_18:2(9Z,12Z)) [plastoglobuli]. phytyl ester synthase (EC 2.3.1.-), encoded by ATSah_0_3G35730.
- [FA0706] 16:0-acp [Hexadecanoyl-[acyl-carrier-protein]] [chloroplast] + [GL0201] DG(18:2(9Z,12Z)/16:2(7Z,10Z)), prokaryotic [chloroplastMembrane] + 0.459743 prot_G00239 [chloroplast] → holo-[acyl-carrier-protein] [chloroplast] + [GL0301] TG(18:2(9Z,12Z)/16:2(7Z,10Z)/16:0) [plastoglobuli]. phytyl ester synthase (EC 2.3.1.-), encoded by ATSah_0_1G50900.
- [FA0706] 16:0-acp [Hexadecanoyl-[acyl-carrier-protein]] [chloroplast] + [GL0201] DG(18:2(9Z,12Z)/16:2(7Z,10Z)), prokaryotic [chloroplastMembrane] + 0.462563 prot_G00907 [chloroplast] → holo-[acyl-carrier-protein] [chloroplast] + [GL0301] TG(18:2(9Z,12Z)/16:2(7Z,10Z)/16:0) [plastoglobuli]. phytyl ester synthase (EC 2.3.1.-), encoded by ATSah_0_3G35730.
- [FA0705] CoA 18:3(9Z,12Z,15Z) [Linolenoyl-CoA] [chloroplastMembrane] + [GL0201] DG(18:2(9Z,12Z)/16:2(7Z,10Z)), prokaryotic [chloroplastMembrane] + 0.459743 prot_G00239 [chloroplast] → CoA [chloroplast] + [GL0301] TG(16:2(7Z,10Z)_18:2(9Z,12Z)_18:3(9Z,12Z,15Z)) [plastoglobuli]. phytyl ester synthase (EC 2.3.1.-), encoded by ATSah_0_1G50900.
- [FA0705] CoA 18:3(9Z,12Z,15Z) [Linolenoyl-CoA] [chloroplastMembrane] + [GL0201] DG(18:2(9Z,12Z)/16:2(7Z,10Z)), prokaryotic [chloroplastMembrane] + 0.462563 prot_G00907 [chloroplast] → CoA [chloroplast] + [GL0301] TG(16:2(7Z,10Z)_18:2(9Z,12Z)_18:3(9Z,12Z,15Z)) [plastoglobuli]. phytyl ester synthase (EC 2.3.1.-), encoded by ATSah_0_3G35730.
- [FA0705] CoA 16:1(7Z) [cis-hexadec-7-enoyl-CoA] [chloroplastMembrane] + [GL0201] DG(18:2(9Z,12Z)/16:2(7Z,10Z)), prokaryotic [chloroplastMembrane] + 0.459743 prot_G00239 [chloroplast] → CoA [chloroplast] + [GL0301] TG(16:1(7Z)_16:2(7Z,10Z)_18:2(9Z,12Z)) [plastoglobuli]. phytyl ester synthase (EC 2.3.1.-), encoded by ATSah_0_1G50900.
- [FA0705] CoA 16:1(7Z) [cis-hexadec-7-enoyl-CoA] [chloroplastMembrane] + [GL0201] DG(18:2(9Z,12Z)/16:2(7Z,10Z)), prokaryotic [chloroplastMembrane] + 0.462563 prot_G00907 [chloroplast] → CoA [chloroplast] + [GL0301] TG(16:1(7Z)_16:2(7Z,10Z)_18:2(9Z,12Z)) [plastoglobuli]. phytyl ester synthase (EC 2.3.1.-), encoded by ATSah_0_3G35730.
- [FA0705] CoA 16:2(7Z,10Z) [(7Z,10Z)-Hexadecadienoyl-CoA] [chloroplastMembrane] + [GL0201] DG(18:2(9Z,12Z)/16:2(7Z,10Z)), prokaryotic [chloroplastMembrane] + 0.459743 prot_G00239 [chloroplast] → CoA [chloroplast] + [GL0301] TG(16:2(7Z,10Z)_16:2(7Z,10Z)_18:2(9Z,12Z)) [plastoglobuli]. phytyl ester synthase (EC 2.3.1.-), encoded by ATSah_0_1G50900.
- [FA0705] CoA 16:2(7Z,10Z) [(7Z,10Z)-Hexadecadienoyl-CoA] [chloroplastMembrane] + [GL0201] DG(18:2(9Z,12Z)/16:2(7Z,10Z)), prokaryotic [chloroplastMembrane] + 0.462563 prot_G00907 [chloroplast] → CoA [chloroplast] + [GL0301] TG(16:2(7Z,10Z)_16:2(7Z,10Z)_18:2(9Z,12Z)) [plastoglobuli]. phytyl ester synthase (EC 2.3.1.-), encoded by ATSah_0_3G35730.
- [FA0705] CoA 16:3(7Z,10Z,13Z) [(7Z,10Z,13Z)-Hexadecatrienoyl-CoA] [chloroplastMembrane] + [GL0201] DG(18:2(9Z,12Z)/16:2(7Z,10Z)), prokaryotic [chloroplastMembrane] + 0.459743 prot_G00239 [chloroplast] → CoA [chloroplast] + [GL0301] TG(16:2(7Z,10Z)_16:3(7Z,10Z,13Z)_18:2(9Z,12Z)) [plastoglobuli]. phytyl ester synthase (EC 2.3.1.-), encoded by ATSah_0_1G50900.
- [FA0705] CoA 16:3(7Z,10Z,13Z) [(7Z,10Z,13Z)-Hexadecatrienoyl-CoA] [chloroplastMembrane] + [GL0201] DG(18:2(9Z,12Z)/16:2(7Z,10Z)), prokaryotic [chloroplastMembrane] + 0.462563 prot_G00907 [chloroplast] → CoA [chloroplast] + [GL0301] TG(16:2(7Z,10Z)_16:3(7Z,10Z,13Z)_18:2(9Z,12Z)) [plastoglobuli]. phytyl ester synthase (EC 2.3.1.-), encoded by ATSah_0_3G35730.
- [FA0706] 18:0-acp [Stearoyl-(acyl-carrier-protein)] [chloroplast] + [GL0201] DG(18:2(9Z,12Z)/16:2(7Z,10Z)), prokaryotic [chloroplastMembrane] + 0.459743 prot_G00239 [chloroplast] → holo-[acyl-carrier-protein] [chloroplast] + [GL0301] TG(18:2(9Z,12Z)/16:2(7Z,10Z)/18:0) [plastoglobuli]. phytyl ester synthase (EC 2.3.1.-), encoded by ATSah_0_1G50900.
- [FA0706] 18:0-acp [Stearoyl-(acyl-carrier-protein)] [chloroplast] + [GL0201] DG(18:2(9Z,12Z)/16:2(7Z,10Z)), prokaryotic [chloroplastMembrane] + 0.462563 prot_G00907 [chloroplast] → holo-[acyl-carrier-protein] [chloroplast] + [GL0301] TG(18:2(9Z,12Z)/16:2(7Z,10Z)/18:0) [plastoglobuli]. phytyl ester synthase (EC 2.3.1.-), encoded by ATSah_0_3G35730.
- [GL0501] MGDG(18:3(9Z,12Z,15Z)/18:3(9Z,12Z,15Z)) [chloroplastMembrane] + [GL0501] MGDG(18:2(9Z,12Z)/16:3(7Z,10Z,13Z)), prokaryotic [chloroplastMembrane] + 0.447002 prot_standard [chloroplast] → [GL0201] DG(18:3(9Z,12Z,15Z)/18:3(9Z,12Z,15Z)) [chloroplastMembrane] + [GL0501] DGDG(18:2(9Z,12Z)/16:3(7Z,10Z,13Z)), prokaryotic [chloroplastMembrane]. galactolipid galactosyltransferase (EC 2.4.1.184), no gene assigned. KEGG R04472; MetaNetX MNXR148753.
- [FA0706] 18:1(9Z)-acp [Oleoyl-(acyl-carrier-protein)] [chloroplast] + [GL0201] DG(18:3(9Z,12Z,15Z)/18:3(9Z,12Z,15Z)) [chloroplastMembrane] + 0.459743 prot_G00239 [chloroplast] → holo-[acyl-carrier-protein] [chloroplast] + [GL0301] TG(18:3(9Z,12Z,15Z)/18:3(9Z,12Z,15Z)/18:1(9Z)) [plastoglobuli]. phytyl ester synthase (EC 2.3.1.-), encoded by ATSah_0_1G50900.
- [FA0706] 18:1(9Z)-acp [Oleoyl-(acyl-carrier-protein)] [chloroplast] + [GL0201] DG(18:3(9Z,12Z,15Z)/18:3(9Z,12Z,15Z)) [chloroplastMembrane] + 0.462563 prot_G00907 [chloroplast] → holo-[acyl-carrier-protein] [chloroplast] + [GL0301] TG(18:3(9Z,12Z,15Z)/18:3(9Z,12Z,15Z)/18:1(9Z)) [plastoglobuli]. phytyl ester synthase (EC 2.3.1.-), encoded by ATSah_0_3G35730.
- [FA0705] CoA 18:2(9Z,12Z) [Linoleoyl-CoA] [chloroplastMembrane] + [GL0201] DG(18:3(9Z,12Z,15Z)/18:3(9Z,12Z,15Z)) [chloroplastMembrane] + 0.459743 prot_G00239 [chloroplast] → CoA [chloroplast] + [GL0301] TG(18:2(9Z,12Z)_18:3(9Z,12Z,15Z)_18:3(9Z,12Z,15Z)) [plastoglobuli]. phytyl ester synthase (EC 2.3.1.-), encoded by ATSah_0_1G50900.
- [FA0705] CoA 18:2(9Z,12Z) [Linoleoyl-CoA] [chloroplastMembrane] + [GL0201] DG(18:3(9Z,12Z,15Z)/18:3(9Z,12Z,15Z)) [chloroplastMembrane] + 0.462563 prot_G00907 [chloroplast] → CoA [chloroplast] + [GL0301] TG(18:2(9Z,12Z)_18:3(9Z,12Z,15Z)_18:3(9Z,12Z,15Z)) [plastoglobuli]. phytyl ester synthase (EC 2.3.1.-), encoded by ATSah_0_3G35730.
- [FA0705] CoA 18:3(9Z,12Z,15Z) [Linolenoyl-CoA] [chloroplastMembrane] + [GL0201] DG(18:3(9Z,12Z,15Z)/18:3(9Z,12Z,15Z)) [chloroplastMembrane] + 0.459743 prot_G00239 [chloroplast] → CoA [chloroplast] + [GL0301] TG(18:3(9Z,12Z,15Z)/18:3(9Z,12Z,15Z)/18:3(9Z,12Z,15Z)) [plastoglobuli]. phytyl ester synthase (EC 2.3.1.-), encoded by ATSah_0_1G50900.
- [FA0705] CoA 18:3(9Z,12Z,15Z) [Linolenoyl-CoA] [chloroplastMembrane] + [GL0201] DG(18:3(9Z,12Z,15Z)/18:3(9Z,12Z,15Z)) [chloroplastMembrane] + 0.462563 prot_G00907 [chloroplast] → CoA [chloroplast] + [GL0301] TG(18:3(9Z,12Z,15Z)/18:3(9Z,12Z,15Z)/18:3(9Z,12Z,15Z)) [plastoglobuli]. phytyl ester synthase (EC 2.3.1.-), encoded by ATSah_0_3G35730.
- [FA0706] 16:0-acp [Hexadecanoyl-[acyl-carrier-protein]] [chloroplast] + [GL0201] DG(18:3(9Z,12Z,15Z)/18:3(9Z,12Z,15Z)) [chloroplastMembrane] + 0.459743 prot_G00239 [chloroplast] → holo-[acyl-carrier-protein] [chloroplast] + [GL0301] TG(16:0_18:3(9Z,12Z,15Z)_18:3(9Z,12Z,15Z)) [plastoglobuli]. phytyl ester synthase (EC 2.3.1.-), encoded by ATSah_0_1G50900.
- [FA0706] 16:0-acp [Hexadecanoyl-[acyl-carrier-protein]] [chloroplast] + [GL0201] DG(18:3(9Z,12Z,15Z)/18:3(9Z,12Z,15Z)) [chloroplastMembrane] + 0.462563 prot_G00907 [chloroplast] → holo-[acyl-carrier-protein] [chloroplast] + [GL0301] TG(16:0_18:3(9Z,12Z,15Z)_18:3(9Z,12Z,15Z)) [plastoglobuli]. phytyl ester synthase (EC 2.3.1.-), encoded by ATSah_0_3G35730.
- [FA0705] CoA 16:1(7Z) [cis-hexadec-7-enoyl-CoA] [chloroplastMembrane] + [GL0201] DG(18:3(9Z,12Z,15Z)/18:3(9Z,12Z,15Z)) [chloroplastMembrane] + 0.459743 prot_G00239 [chloroplast] → CoA [chloroplast] + [GL0301] TG(18:3(9Z,12Z,15Z)/18:3(9Z,12Z,15Z)/16:1(7Z)) [plastoglobuli]. phytyl ester synthase (EC 2.3.1.-), encoded by ATSah_0_1G50900.
- [FA0705] CoA 16:1(7Z) [cis-hexadec-7-enoyl-CoA] [chloroplastMembrane] + [GL0201] DG(18:3(9Z,12Z,15Z)/18:3(9Z,12Z,15Z)) [chloroplastMembrane] + 0.462563 prot_G00907 [chloroplast] → CoA [chloroplast] + [GL0301] TG(18:3(9Z,12Z,15Z)/18:3(9Z,12Z,15Z)/16:1(7Z)) [plastoglobuli]. phytyl ester synthase (EC 2.3.1.-), encoded by ATSah_0_3G35730.
- [FA0705] CoA 16:2(7Z,10Z) [(7Z,10Z)-Hexadecadienoyl-CoA] [chloroplastMembrane] + [GL0201] DG(18:3(9Z,12Z,15Z)/18:3(9Z,12Z,15Z)) [chloroplastMembrane] + 0.459743 prot_G00239 [chloroplast] → CoA [chloroplast] + [GL0301] TG(16:2(7Z,10Z)_18:3(9Z,12Z,15Z)_18:3(9Z,12Z,15Z)) [plastoglobuli]. phytyl ester synthase (EC 2.3.1.-), encoded by ATSah_0_1G50900.
- [FA0705] CoA 16:2(7Z,10Z) [(7Z,10Z)-Hexadecadienoyl-CoA] [chloroplastMembrane] + [GL0201] DG(18:3(9Z,12Z,15Z)/18:3(9Z,12Z,15Z)) [chloroplastMembrane] + 0.462563 prot_G00907 [chloroplast] → CoA [chloroplast] + [GL0301] TG(16:2(7Z,10Z)_18:3(9Z,12Z,15Z)_18:3(9Z,12Z,15Z)) [plastoglobuli]. phytyl ester synthase (EC 2.3.1.-), encoded by ATSah_0_3G35730.
- [FA0705] CoA 16:3(7Z,10Z,13Z) [(7Z,10Z,13Z)-Hexadecatrienoyl-CoA] [chloroplastMembrane] + [GL0201] DG(18:3(9Z,12Z,15Z)/18:3(9Z,12Z,15Z)) [chloroplastMembrane] + 0.459743 prot_G00239 [chloroplast] → CoA [chloroplast] + [GL0301] TG(16:3(7Z,10Z,13Z)_18:3(9Z,12Z,15Z)_18:3(9Z,12Z,15Z)) [plastoglobuli]. phytyl ester synthase (EC 2.3.1.-), encoded by ATSah_0_1G50900.
- [FA0705] CoA 16:3(7Z,10Z,13Z) [(7Z,10Z,13Z)-Hexadecatrienoyl-CoA] [chloroplastMembrane] + [GL0201] DG(18:3(9Z,12Z,15Z)/18:3(9Z,12Z,15Z)) [chloroplastMembrane] + 0.462563 prot_G00907 [chloroplast] → CoA [chloroplast] + [GL0301] TG(16:3(7Z,10Z,13Z)_18:3(9Z,12Z,15Z)_18:3(9Z,12Z,15Z)) [plastoglobuli]. phytyl ester synthase (EC 2.3.1.-), encoded by ATSah_0_3G35730.
- [FA0706] 18:0-acp [Stearoyl-(acyl-carrier-protein)] [chloroplast] + [GL0201] DG(18:3(9Z,12Z,15Z)/18:3(9Z,12Z,15Z)) [chloroplastMembrane] + 0.459743 prot_G00239 [chloroplast] → holo-[acyl-carrier-protein] [chloroplast] + [GL0301] TG(18:3(9Z,12Z,15Z)/18:3(9Z,12Z,15Z)/18:0) [plastoglobuli]. phytyl ester synthase (EC 2.3.1.-), encoded by ATSah_0_1G50900.
- [FA0706] 18:0-acp [Stearoyl-(acyl-carrier-protein)] [chloroplast] + [GL0201] DG(18:3(9Z,12Z,15Z)/18:3(9Z,12Z,15Z)) [chloroplastMembrane] + 0.462563 prot_G00907 [chloroplast] → holo-[acyl-carrier-protein] [chloroplast] + [GL0301] TG(18:3(9Z,12Z,15Z)/18:3(9Z,12Z,15Z)/18:0) [plastoglobuli]. phytyl ester synthase (EC 2.3.1.-), encoded by ATSah_0_3G35730.